# De Novo Triacylglycerol Biosynthesis TG(20:4(8Z,11Z,14Z,17Z)/22:5(4Z,7Z,10Z,13Z,16Z)/20:4(8Z,11Z,14Z,17Z)) (SMP0158113)

Organism: Bos taurus
Category: Metabolite Pathway / Metabolic
Propagated by homology from SMP0025983

## Summary
A triglyceride (TG, triacylglycerol, TAG, or triacylglyceride) is an ester derived from glycerol and three fatty acids. Triglycerides are the main constituents of body fat in humans and other animals, as well as vegetable fat. They are also present in the blood to enable the bidirectional transference of adipose fat and blood glucose from the liver, and are a major component of human skin oils. (Wikipedia) De novo biosynthesis of triglycerides is also known as the phosphatidic acid pathway, and it is mainly associated with the liver and adipose tissue. All membrane-localized enzymes are coloured dark green in the image. First, dihydroxyacetone phosphate (or glycerone phosphate) from glycolysis is used by the cytosolic enzyme glycerol-3-phosphate dehydrogenase [NAD(+)] to synthesize sn-glycerol 3-phosphate. Second, the mitochondrial outer membrane enzyme glycerol-3-phosphate acyltransferase esterifies an acyl-group to the sn-1 position of sn-glycerol 3-phosphate to form 1-acyl-sn-glycerol 3-phosphate (lysophosphatidic acid or LPA). The next three steps are localized to the endoplasmic reticulum membrane. The enzyme 1-acyl-sn-glycerol-3-phosphate acyltransferase converts LPA into phosphatidic acid (1,2-diacyl-sn-glycerol 3-phosphate) by esterifying an acyl-group to the sn-2 position of the glycerol backbone. Next, magnesium-dependent phosphatidate phosphatase catalyzes the conversion of phosphatidic acid into diacylglycerol. Last, the enzyme diacylglycerol O-acyltransferase synthesizes triacylglycerol from diacylglycerol and a fatty acyl-CoA.

## Proteins
Glycerol-3-phosphate dehydrogenase [NAD(+)], cytoplasmic (GPD1, Q5EA88)

## Metabolites
Coenzyme A; DG(20:4(8Z,11Z,14Z,17Z)/22:5(4Z,7Z,10Z,13Z,16Z)/0:0); Dihydroxyacetone phosphate; Eicosatetraenoyl-CoA; Glycerol 3-phosphate; Hydrogen Ion; LysoPA(20:4(8Z,11Z,14Z,17Z)/0:0); NAD; NADH; Osbondoyl-CoA; PA(20:4(8Z,11Z,14Z,17Z)/22:5(4Z,7Z,10Z,13Z,16Z)); Phosphate; TG(20:4(8Z,11Z,14Z,17Z)/22:5(4Z,7Z,10Z,13Z,16Z)/20:4(8Z,11Z,14Z,17Z)); Water

## Reactions among these elements
1. Dihydroxyacetone phosphate + NADH => Glycerol 3-phosphate + NAD; catalyst: Glycerol-3-phosphate dehydrogenase [NAD(+)], cytoplasmic (GPD1)
2. Eicosatetraenoyl-CoA + Glycerol 3-phosphate => Coenzyme A + LysoPA(20:4(8Z,11Z,14Z,17Z)/0:0); catalyst: Glycerol-3-phosphate acyltransferase (GNPAT)
3. LysoPA(20:4(8Z,11Z,14Z,17Z)/0:0) + Osbondoyl-CoA => Coenzyme A + PA(20:4(8Z,11Z,14Z,17Z)/22:5(4Z,7Z,10Z,13Z,16Z)); catalyst: 1-Acyl-sn-glycerol-3-phosphate acyltransferase (AGPAT1)
4. PA(20:4(8Z,11Z,14Z,17Z)/22:5(4Z,7Z,10Z,13Z,16Z)) + Water => DG(20:4(8Z,11Z,14Z,17Z)/22:5(4Z,7Z,10Z,13Z,16Z)/0:0) + Phosphate; catalyst: Phosphatidate phosphatase
5. DG(20:4(8Z,11Z,14Z,17Z)/22:5(4Z,7Z,10Z,13Z,16Z)/0:0) + Eicosatetraenoyl-CoA => TG(20:4(8Z,11Z,14Z,17Z)/22:5(4Z,7Z,10Z,13Z,16Z)/20:4(8Z,11Z,14Z,17Z)) + Coenzyme A; catalyst: Diacylglycerol O-acyltransferase

## References
PMID 16305752, PMID 16276094, PMID 11860120, PMID 19393038, PMID 11827942, PMID 12077321